AGORA2 Acinetobacter baumannii AB 2008 15 34 7: Tyrosine metabolism
Organism: Acinetobacter baumannii AB 2008 15 34 7
9 reactions and 14 genes.

1. 5 carboxymethyl 2 hydroxymuconate delta isomerase (5CM2HMUDI), EC 5.3.3.10
   5-Carboxymethyl-2-hydroxymuconate ⇌ 5-Carboxy-2-oxohept-3-enedioate  (cytosol)
   Genes: B751_RS0108985

2. Arogenate dehydrogenase (NAD+) (L_AROND), EC 1.3.1.43
   L-Arogenate + NAD+ ⇌ CO2 + NADH + L-tyrosine  (cytosol)
   Genes: 1221255.3.3598_23_6.peg

3. Tyrosine Transaminase (TYRTA), EC 2.6.1.1, 2.6.1.5, 2.6.1.57, 2.6.1.9
   2-Oxoglutarate + L-tyrosine ⇌ 3-(4-hydroxyphenyl)pyruvate + L-glutamate  (cytosol)
   Genes: 1221255.3.1444_21.peg or 1221255.3.1511_21.peg or 1221255.3.1925_21.peg or 1221255.3.2043_21.peg or 1221255.3.2597_20.peg or 1221255.3.3375_16.peg or 1221255.3.3618_21.peg or 1221255.3.3699_21.peg or 1221255.3.3714_21.peg

4. 4-Hydroxyphenylpyruvate:Oxygen Oxidoreductase (34HPPOR), EC 1.13.11.27
   3-(4-hydroxyphenyl)pyruvate + O2 → CO2 + homogentisate  (cytosol)
   Genes: B751_RS0107685

5. indolepyruvate ferredoxin oxidoreductase (hydroxyphenylpyvurate) (IOR3), EC 1.2.7.8
   3-(4-hydroxyphenyl)pyruvate + CoA + Oxidized ferredoxin + H+ ⇌ CO2 + Reduced ferredoxin + 4-Hydroxyphenylacetyl-CoA  (cytosol)

6. phenylacetate-CoA ligase (hydroxyphenylacetate) (PACCOAL2r), EC 6.2.1.-
   4-hydroxyphenylacetate + ATP + CoA ⇌ AMP + 4-Hydroxyphenylacetyl-CoA + Diphosphate  (cytosol)

7. prephenate dehydrogenase (PPND), EC 1.3.1.12
   NAD+ + Prephenate → 3-(4-hydroxyphenyl)pyruvate + CO2 + NADH  (cytosol)
   Genes: 1221255.3.3598_23_6.peg

8. PrephenateNADP+ oxidoreductase(decarboxylating) (PPND2), EC 1.3.1.13
   NADP+ + Prephenate → 3-(4-hydroxyphenyl)pyruvate + CO2 + NADPH  (cytosol)
   Genes: B751_RS0118655

9. Tyramine:Oxygen Oxidoreductase (Deaminating) (Flavin-Containing) (Cytosol) (TYROXDAc), EC 1.4.3.21, 1.4.3.4, 1.4.9.2, 1.4.99.4
   H2O + O2 + Tyramine → (4-hydroxyphenyl)acetaldehyde + Hydrogen peroxide + Ammonium  (cytosol)
   Genes: B751_RS0105890